AGORA 1.03 Klebsiella sp. 1_1_55: Pyrimidine synthesis
Organism: Klebsiella sp. 1_1_55
25 reactions and 20 genes.

- 2 ATP + L-glutamine + H2O + Bicarbonate → 2 ADP + Carbamoyl phosphate + L-glutamate(1-) + 2 H+ + phosphate in the cytosol. Carbamoyl-Phosphate Synthase (Glutamine-Hydrolysing) (EC 6.3.5.5), encoded by 469608.3.peg.4438 and 469608.3.peg.4439.
- L-aspartate(1-) + Carbamoyl phosphate → N-Carbamoyl-L-aspartate + H+ + phosphate in the cytosol. aspartate carbamoyltransferase (EC 2.1.3.2), encoded by 469608.3.peg.3992.
- (S)-dihydroorotate + H2O ⇌ N-Carbamoyl-L-aspartate + H+ in the cytosol. Dihydroorotase (EC 3.5.2.3), encoded by 469608.3.peg.2218.
- ATP + L-glutamine + H2O + UTP → ADP + CTP + L-glutamate(1-) + 2 H+ + phosphate in the cytosol. CTP Synthase (Glutamine) (EC 6.3.4.2), encoded by 469608.3.peg.3051 or 469608.3.peg.4649 or 469608.3.peg.4662.
- (S)-dihydroorotate + Ubiquinone-8 → Orotate + Ubiquinol-8 in the cytosol. dihydoorotic acid dehydrogenase (quinone8), encoded by 469608.3.peg.2061.
- Orotate + 5-Phospho-alpha-D-ribose 1-diphosphate → Orotidine 5-phosphate + Diphosphate in the cytosol. Orotidine-5-phosphate pyrophosphate phosphoribosyltransferase, encoded by 469608.3.peg.3610.
- H+ + Orotidine 5-phosphate → CO2 + UMP in the cytosol. Orotidine-5-Phosphate Decarboxylase (EC 4.1.1.23), encoded by 469608.3.peg.4784.
- (S)-dihydroorotate + Menaquinone 8 → Menaquinol 8 + Orotate in the cytosol. dihydroorotic acid (menaquinone-8), encoded by 469608.3.peg.2061.
- (S)-dihydroorotate + Fumarate → Orotate + Succinate in the cytosol. Fumarate dependent DHORD (EC 1.3.98.1), encoded by 469608.3.peg.2061.
- (S)-dihydroorotate + O2 → Hydrogen peroxide + Orotate in the cytosol. (S)-Dihydroorotateoxygen oxidoreductase (EC 1.3.99.11), encoded by 469608.3.peg.2061.
- ATP + Uridine → ADP + H+ + UMP in the cytosol. Uridine Kinase (ATP:Uridine) (EC 2.7.1.213, 2.7.1.48), encoded by 469608.3.peg.1669.
- Cytidine + dCTP → CMP + dCDP + H+ in the cytosol. cytidine kinase (dCTP:Cytidine), encoded by 469608.3.peg.1669.
- Cytidine + dUTP → CMP + dUDP + H+ in the cytosol. cytidine kinase (dUTP:Cytidine), encoded by 469608.3.peg.1669.
- Cytidine + dATP → CMP + dADP + H+ in the cytosol. cytidine kinase (dATP:Cytidine), encoded by 469608.3.peg.1669.
- Cytidine + dGTP → CMP + dGDP + H+ in the cytosol. cytidine kinase (dGTP:Cytidine), encoded by 469608.3.peg.1669.
- Cytidine + dTTP → CMP + dTDP + H+ in the cytosol. cytidine kinase (dTTP:Cytidine), encoded by 469608.3.peg.1669.
- GTP + Uridine → GDP + H+ + UMP in the cytosol. uridine kinase (GTP:Uridine) (EC 2.7.1.48), encoded by 469608.3.peg.1669.
- ITP(3-) + Uridine → H+ + IDP(3-) + UMP in the cytosol. Urik3 (EC 2.7.1.48), encoded by 469608.3.peg.1669.
- Uridine + UTP → H+ + UDP + UMP in the cytosol. uridine kinase (UTP:Uridine), encoded by 469608.3.peg.1669.
- dCTP + Uridine → dCDP + H+ + UMP in the cytosol. uridine kinase (dCTP:Uridine), encoded by 469608.3.peg.1669.
- dUTP + Uridine → dUDP + H+ + UMP in the cytosol. uridine kinase (dUTP:Uridine), encoded by 469608.3.peg.1669.
- dATP + Uridine → dADP + H+ + UMP in the cytosol. uridine kinase (dATP:Uridine), encoded by 469608.3.peg.1669.
- dGTP + Uridine → dGDP + H+ + UMP in the cytosol. uridine kinase (dGTP:Uridine), encoded by 469608.3.peg.1669.
- dTTP + Uridine → dTDP + H+ + UMP in the cytosol. uridine kinase (dTTP:Uridine), encoded by 469608.3.peg.1669.
- alpha-D-Ribose 5-phosphate + uracil ⇌ H2O + Pseudouridine 5-phosphate in the cytosol. yUMP synthetase, encoded by (469608.3.peg.1051 and 469608.3.peg.2229 and 469608.3.peg.2291 and 469608.3.peg.2703 and 469608.3.peg.412 and 469608.3.peg.4770) or (469608.3.peg.1051 and 469608.3.peg.2229 and 469608.3.peg.2291 and 469608.3.peg.2703 and 469608.3.peg.4416 and 469608.3.peg.4770) or (469608.3.peg.2838 and 469608.3.peg.948).